One subsystem of AGORA2 Prevotella veroralis DSM 19559, a genome-scale metabolic model of Prevotella veroralis DSM 19559, version 2.01: 12 reactions and 16 genes.
Reactions are grouped by the subsystem they have in other AGORA2 strains.

1. N-Acetylneuraminate lyase, EC 4.1.3.3
   N-acetylneuraminate → N-acetyl-D-mannosamine + Pyruvate  (cytoplasm)
   Genes: g.29670.CDS.1472 or g.29670.CDS.1472
   Rhea 23299; KEGG R01811; MetaNetX MNXR95296

2. N-Acetylglucosamine 2-Epimerase, EC 5.1.3.8
   N-acetyl-D-glucosamine ⇌ N-acetyl-D-mannosamine  (cytoplasm)
   Genes: g.29670.CDS.934 or g.29670.CDS.245
   KEGG R01207; MetaNetX MNXR95247

3. UDP-N-acetyl-D-glucosamine 2-epimerase (Hydrolysis), EC 3.2.1.183, 5.1.3.14, 5.1.3.7
   H2O + UDP-N-acetyl-alpha-D-glucosamine(2-) ⇌ N-acetyl-D-mannosamine + H+ + UDP  (cytoplasm)
   Genes: g.29670.CDS.2252
   KEGG R00414; MetaNetX MNXR105025

4. Hexosaminidase, EC 3.2.1.52
   N,N-diacetylchitobiose + H2O ⇌ 2 N-acetyl-D-glucosamine  (cytoplasm)
   Genes: g.29670.CDS.1478 or g.29670.CDS.1263 or g.29670.CDS.1549 or g.29670.CDS.1469
   MetaNetX MNXR5635

5. N-Acetyl-D-glucosamine amidohydrolase
   N-acetyl-D-glucosamine + H2O → Acetate + D-Glucosamine  (cytoplasm)
   Genes: g.29670.CDS.64
   MetaNetX MNXR5411

6. UDP-N-Acetylglucosamine Diphosphorylase, EC 2.7.7.23
   N-Acetyl-D-glucosamine 1-phosphate + H+ + UTP → Diphosphate + UDP-N-acetyl-alpha-D-glucosamine(2-)  (cytoplasm)
   MetaNetX MNXR105033

7. UDP-N-acetylglucosamine 2-epimerase, EC 5.1.3.14
   UDP-N-acetyl-alpha-D-glucosamine(2-) ⇌ UDP-N-acetyl-D-mannosamine  (cytoplasm)
   Genes: g.29670.CDS.2252
   MetaNetX MNXR55976

8. UDP-N-Acetylglucosamine 4-Epimerase, EC 5.1.3.7
   UDP-N-acetyl-alpha-D-glucosamine(2-) ⇌ UDP-N-acetyl-D-galactosamine(2-)  (cytoplasm)
   Genes: g.29670.CDS.2346
   MetaNetX MNXR55978

9. UDP-N-acetylglucosamine acyltransferase, EC 2.3.1.129
   (R)-3-Hydroxytetradecanoyl-[acyl-carrier protein] + UDP-N-acetyl-alpha-D-glucosamine(2-) ⇌ acyl carrier protein + UDP-3-O-(3-hydroxytetradecanoyl)-N-acetylglucosamine  (cytoplasm)
   Genes: g.29670.CDS.554 or g.29670.CDS.950
   MetaNetX MNXR38095

10. UDP-N-acetylglucosamine 1-carboxyvinyltransferase (EC 2.5.1.7)
   Phosphoenolpyruvate + UDP-N-acetyl-alpha-D-glucosamine(2-) ⇌ phosphate + UDP-N-acetyl-3-O-(1-carboxyvinyl)-D-glucosamine  (cytoplasm)
   Genes: g.29670.CDS.1822
   MetaNetX MNXR55980

11. Glucosamine-6-Phosphate Deaminase, EC 3.5.99.6
   D-Glucosamine 6-phosphate + H2O → D-Fructose 6-phosphate + Ammonium  (cytoplasm)
   Genes: g.29670.CDS.1446 or g.29670.CDS.1665
   Rhea 12175; KEGG R00765; MetaNetX MNXR99905

12. Glutamine-Fructose-6-Phosphate Transaminase, EC 2.6.1.16
   D-Fructose 6-phosphate + L-glutamine → D-Glucosamine 6-phosphate + L-glutamate  (cytoplasm)
   Genes: 1122993.3.1883.peg
   MetaNetX MNXR100107

Subsystem: Aminosugar metabolism